One subsystem of KBase model GCF_000008325.1, a genome-scale metabolic model of Methylococcus capsulatus str. Bath: 3 reactions and 2 genes.
The model file names no subsystems; reactions are grouped by the subsystem or pathway that their identifiers have in BiGG, VMH, KEGG or MetaCyc, so a group may be only a fragment of its pathway.

reaction | equation | compartment | EC | gene rule | PMID
alanine racemase | L-Alanine ⇌ D-Alanine | cytosol | 5.1.1.1 | alr [MCA_RS08535] | -
D-Alanine:2-oxoglutarate aminotransferase | 2-Oxoglutarate + D-Alanine ⇌ Pyruvate + D-Glutamate | cytosol | 2.6.1.21 | MCA_RS00530 | -
D-AlanineD-Alanine ligase (ADP-forming) | ATP + 2 D-Alanine → ADP + Phosphate + H+ + Ala-Ala | cytosol | 6.3.2.4 | - | -

Genes: MCA_RS00530, alr

Subsystem: D-Alanine metabolism